Fructose and mannose metabolism in Flavobacterium indicum (strain DSM 17447 / CIP 109464 / GPTSA100-9)
Subsystem of Path2Models BMID000000141683, a genome-scale metabolic model of Flavobacterium indicum (strain DSM 17447 / CIP 109464 / GPTSA100-9). It holds 10 reactions and 8 genes.
The model assigns no subsystems; reactions are grouped by the KEGG pathway of their KEGG reaction, so a group may be only a fragment of its pathway. Arrows are two-way because the pipeline did not curate directions.

1. D-fructose-1,6-bisphosphate D-glyceraldehyde-3-phosphate-lyase (glycerone-phosphate-forming), EC 4.1.2.13
   D-fructofuranose 1,6-bisphosphate(4-) ⇌ D-glyceraldehyde 3-phosphate + glycerone phosphate  (intracellular)
   Genes: KQS_02395

2. D-glyceraldehyde-3-phosphate aldose-ketose-isomerase, EC 5.3.1.1
   glycerone phosphate ⇌ D-glyceraldehyde 3-phosphate  (intracellular)
   Genes: KQS_04050

3. D-Fructose 1-phosphate D-glyceraldehyde-3-phosphate-lyase, EC 4.1.2.13
   D-glyceraldehyde + glycerone phosphate ⇌ D-fructofuranose 1-phosphate(2-)  (intracellular)
   Genes: KQS_02395

4. ATP:D-fructose-6-phosphate 1-phosphotransferase, EC 2.7.1.11
   H(+) + D-fructofuranose 1,6-bisphosphate(4-) + ADP ⇌ ATP + beta-D-fructofuranose 6-phosphate(2-)  (intracellular)
   Genes: KQS_06655 or KQS_12135

5. D-Fructose-1,6-bisphosphate 1-phosphohydrolase, EC 3.1.3.11
   H2O + D-fructofuranose 1,6-bisphosphate(4-) ⇌ beta-D-fructofuranose 6-phosphate(2-) + phosphate  (intracellular)
   Genes: KQS_12135 or KQS_06655

6. D-mannose-6-phosphate aldose-ketose-isomerase, EC 5.3.1.8
   beta-D-fructofuranose 6-phosphate(2-) ⇌ D-mannopyranose 6-phosphate(2-)  (intracellular)
   Genes: KQS_10540

7. D-mannose 6-phosphate 1,6-phosphomutase, EC 5.4.2.8
   alpha-D-mannose 1-phosphate(2-) ⇌ D-mannopyranose 6-phosphate(2-)  (intracellular)
   Genes: KQS_07430

8. diphosphate:D-fructose-6-phosphate 1-phosphotransferase, EC 2.7.1.90
   H(+) + D-fructofuranose 1,6-bisphosphate(4-) + phosphate ⇌ diphosphate(3-) + beta-D-fructofuranose 6-phosphate(2-)  (intracellular)
   Genes: KQS_06655 or KQS_12135

9. GDP-L-fucose:NADP+ 4-oxidoreductase (3,5-epimerizing), EC 1.1.1.271
   H(+) + GDP-4-dehydro-6-deoxy-alpha-D-mannose(2-) + NADPH ⇌ GDP-beta-L-fucose(2-) + NADP(+)  (intracellular)
   Genes: KQS_04745

10. GDP-mannose 4,6-hydro-lyase (GDP-4-dehydro-6-deoxy-D-mannose-forming), EC 4.2.1.47
   H2O + GDP-4-dehydro-6-deoxy-alpha-D-mannose(2-) ⇌ GDP-alpha-D-mannose  (intracellular)
   Genes: KQS_04750